AGORA2 Escherichia coli KTE75: Lysine metabolism
Organism: Escherichia coli KTE75
20 reactions and 23 genes.

- N2-Acetyl-L-aminoadipyl-delta-phosphate + NADPH -> N2-Acetyl-L-aminoadipate semialdehyde + NADP+ + phosphate in the cytosol. Lysine biosynthesis AAA pathway 2/AcetylCoA to Lysine, encoded by WP_001289165.1 or A1UM_RS14840 or WP_000799956.1.
- H2O + Lysopine + NADP+ <-> H+ + L-lysine + NADPH + Pyruvate in the cytosol. N2-(D-1-carboxylethyl)-L-lysine:NADP+ oxidoreductase (L-lysine-forming), encoded by A1UM_RS23800 or WP_001298540.1.
- L-lysine <-> (3S)-3,6-Diaminohexanoate in the cytosol. Lysine 2,3-aminomutase (EC 5.4.3.2), encoded by A1UM_RS10695.
- H+ + L-lysine -> 1,5-Diaminopentane + CO2 in the cytosol. lysine decarboxylase (EC 4.1.1.18), encoded by (WP_001295380.1 or WP_000978649.1) or A1UM_RS10990 or A1UM_RS24660.
- 1,5-Diaminopentane + 2-Oxoglutarate -> L-glutamate + H2O + H+ + Piperideine in the cytosol. Cadaverine aminotranferase, no gene assigned.
- 5-Aminopentanoate + 2-Oxoglutarate <-> L-glutamate + 5-Oxopentanoate in the cytosol. 5-aminopentanoate:2-oxoglutarate aminotransferase (EC 2.6.1.48), no gene assigned.
- 2-Oxoglutarate + N-Succinyl-LL-2,6-diaminoheptanedioate <-> L-glutamate + N-Succinyl-2-L-amino-6-oxoheptanedioate in the cytosol. succinyldiaminopimelate transaminase (EC 2.6.1.17), encoded by 1182682.3.4208_8.peg.
- H2O + NAD+ + 5-Oxopentanoate <-> Glutarate + 2 H+ + NADH in the cytosol. glutarate-semialdehyde:NAD+ oxidoreductase (EC 1.2.1.20), no gene assigned.
- ATP + CoA + Glutarate -> ADP + glutaryl-CoA(5-) + phosphate in the cytosol. glutaryl-CoA synthetase (EC 6.2.1.6), no gene assigned.
- 2 H2O + NAD+ + Piperideine -> 5-Aminopentanoate + H+ + NADH in the cytosol. Piperideine dehydrogenase (EC 1.5.1), no gene assigned.
- L-lysine <-> D-lysine in the cytosol. Lysine racemase, encoded by A1UM_RS20800 or A1UM_RS12430.
- L-Aspartate 4-semialdehyde + Pyruvate <-> 4-hydroxy-tetrahydrodipicolinate + H2O + H+ in the cytosol. 4-hydroxy-tetrahydrodipicolinate synthase, encoded by 1182682.3.3175.peg.
- 4-hydroxy-tetrahydrodipicolinate + H+ + NADH <-> H2O + NAD+ + 2,3,4,5-Tetrahydrodipicolinate in the cytosol. 4-hydroxy-tetrahydrodipicolinate reductase, encoded by 1182682.3.270.peg.
- H2O + Succinyl-CoA + 2,3,4,5-Tetrahydrodipicolinate -> CoA + N-Succinyl-2-L-amino-6-oxoheptanedioate in the cytosol. tetrahydrodipicolinate succinylase (EC 2.3.1.117), encoded by 1182682.3.416.peg.
- H2O + N6-Acetyl-LL-2,6-diaminoheptanedioate <-> LL-2,6-Diaminoheptanedioate + Acetate in the cytosol. N-acetyl-L,L-diaminopimelate deacetylase (EC 3.5.1.47), encoded by 1182682.3.4753_17.peg.
- LL-2,6-Diaminoheptanedioate <-> meso-2,6-Diaminoheptanedioate in the cytosol. diaminopimelate epimerase (EC 5.1.1.7), encoded by A1UM_RS12645 or WP_001160654.1.
- meso-2,6-Diaminoheptanedioate + H+ -> CO2 + L-lysine in the cytosol. diaminopimelate decarboxylase (EC 4.1.1.20), encoded by 1182682.3.2767_21.peg or 1182682.3.4769_22.peg.
- S-Adenosyl-L-methionine + Peptidyl-L-lysine -> Protein N6-Methyl-L-Lysine + S-Adenosyl-L-homocysteine in the cytosol. HMR 6975 (EC 2.1.1.43), encoded by A1UM_RS21405.
- Protein N6-Methyl-L-Lysine + S-Adenosyl-L-methionine -> Protein N6,N6-dimethyl-L-lysine + S-Adenosyl-L-homocysteine in the cytosol. S-Adenosyl-L-Methionine:Cytochrome-C-L-Lysine N6-Methyltransferase (EC 2.1.1.43), encoded by A1UM_RS21405.
- H2O + N-Succinyl-LL-2,6-diaminoheptanedioate -> LL-2,6-Diaminoheptanedioate + Succinate in the cytosol. succinyl-diaminopimelate desuccinylase (EC 3.5.1.18), encoded by 1182682.3.3168.peg.

Genes: 1182682.3.270.peg, 1182682.3.3175.peg, WP_001289165.1, A1UM_RS14840, WP_000799956.1, A1UM_RS23800, WP_001298540.1, 1182682.3.4753_17.peg, 1182682.3.2767_21.peg, 1182682.3.4769_22.peg, A1UM_RS12645, WP_001160654.1, A1UM_RS21405, A1UM_RS10695, WP_001295380.1, WP_000978649.1, A1UM_RS10990, A1UM_RS24660, A1UM_RS20800, A1UM_RS12430, 1182682.3.3168.peg, 1182682.3.4208_8.peg, 1182682.3.416.peg